ethylmalonyl-CoA pathway in Nostoc punctiforme
Subsystem of Nostoc-punctiforme (paromita98/RECONSTRUCTION-OF-GENOME-SCALE-METABOLIC-MODEL), a genome-scale metabolic model of Nostoc punctiforme. It holds 11 reactions and 3 genes.

1. Acetyl-CoA:acetyl-CoA C-acetyltransferase (rxn00178_c0), EC 2.3.1.16, 2.3.1.9
   2 Acetyl-CoA <=> CoA + Acetoacetyl-CoA  (cytosol)

2. (R)-3-Hydroxybutanoyl-CoA:NADP+ oxidoreductase (rxn01453_c0), EC 1.1.1.36
   H+ + NADPH + Acetoacetyl-CoA => NADP + (R)-3-Hydroxybutanoyl-CoA  (cytosol)
   Genes: NC_010628_1_2895651_2896391 or NC_010628_1_6892136_6891249

3. (S)-3-Hydroxybutanoyl-CoA:NADP+ oxidoreductase (rxn03861_c0), EC 1.1.1.36
   2 H+ + NADPH + Acetoacetyl-CoA => NADP + 3-Hydroxybutanoyl-CoA  (cytosol)
   Genes: NC_010628_1_2895651_2896391 or NC_010628_1_4313345_4312551 or NC_010628_1_6892136_6891249

4. 3_Hydroxybutyryl_CoA_reductase (rxn11381_c0), EC 1.1.1.36
   NAD + M_3_Hydroxybutyryl_CoA <=> 2 H+ + NADH + Acetoacetyl-CoA  (cytosol)
   Genes: NC_010628_1_2895651_2896391 or NC_010628_1_6892136_6891249

5. butanoyl-CoA:acetyl-CoA C-butanoyltransferase (rxn00874_c0), EC 2.3.1.16
   Acetyl-CoA + Butyryl-CoA <=> CoA + 3-Oxohexanoyl-CoA  (cytosol)

6. (3R)-3-Hydroxyacyl-CoA:NADP+ oxidoreductase (rxn12770_c0), EC 1.1.1.36
   H+ + NADPH + 3-Oxohexanoyl-CoA <=> NADP + (R)-Hydroxyhexanoyl-CoA  (cytosol)
   Genes: NC_010628_1_2895651_2896391 or NC_010628_1_6892136_6891249

7. (3R)-3-Hydroxyacyl-CoA:NADP+ oxidoreductase (rxn06038_c0), EC 1.1.1.36
   NADP + (R)-3-Hydroxyacyl-CoA <=> H+ + NADPH + 3-Oxoacyl-CoA  (cytosol)
   Genes: NC_010628_1_2895651_2896391 or NC_010628_1_6892136_6891249

8. (3R)-3-Hydroxyacyl-CoA:NADP+ oxidoreductase (rxn12767_c0), EC 1.1.1.36
   H+ + NADPH + 3-Oxodecanoyl-CoA <=> NADP + (R)-Hydroxydecanoyl-CoA  (cytosol)
   Genes: NC_010628_1_2895651_2896391 or NC_010628_1_6892136_6891249

9. (R)-Hydroxyacyl-CoA:NADP oxidoreductase (rxn12768_c0), EC 1.1.1.36
   H+ + NADPH + 3-Oxododecanoyl-CoA <=> NADP + (R)-3-Hydroxydodecanoyl-CoA  (cytosol)
   Genes: NC_010628_1_2895651_2896391 or NC_010628_1_6892136_6891249

10. (3R)-3-Hydroxyacyl-CoA:NADP+ oxidoreductase (rxn12769_c0), EC 1.1.1.36
   H+ + NADPH + 3-Oxotetradecanoyl-CoA <=> NADP + (R)-3-hydroxytetradecanoyl-coa  (cytosol)
   Genes: NC_010628_1_2895651_2896391 or NC_010628_1_6892136_6891249

11. (3R)-3-Hydroxyacyl-CoA:NADP+ oxidoreductase (rxn12771_c0), EC 1.1.1.36
   H+ + NADPH + 3-Oxooctanoyl-CoA <=> NADP + (R)-Hydroxyoctanoyl-CoA  (cytosol)
   Genes: NC_010628_1_2895651_2896391 or NC_010628_1_6892136_6891249